filtered-Reactions.tbl (DriesClose/Validation-PaRMMoSaHN): partial TCA cycle (obligate autotrophs)
Organism: an organism or community that the file does not name
9 reactions and 4 genes.

reaction | equation | compartment | EC | gene rule | PMID
acetyl-CoA:oxaloacetate C-acetyltransferase (thioester-hydrolysing) | H2O + Acetyl-CoA + Oxaloacetate => H+ + CoA + Citrate | cytosol | 2.3.3.3, 2.3.3.16, 2.3.3.1, 4.1.3.7 | BCPNCO_05135 | -
citrate hydroxymutase | Citrate <=> Isocitrate | cytosol | 4.2.1.3, 4.2.1.4 | BCPNCO_05140 | -
isocitrate hydro-lyase (cis-aconitate-forming) | Isocitrate <=> H2O + cis-Aconitate | cytosol | 4.2.1.3, 4.2.1.4 | BCPNCO_05140 | -
citrate hydro-lyase (cis-aconitate-forming) | Citrate <=> H2O + cis-Aconitate | cytosol | 4.2.1.3, 4.2.1.4 | BCPNCO_05140 | -
isocitrate hydro-lyase (cis-aconitate-forming) | D-threo-Isocitric acid <=> H2O + cis-Aconitate | cytosol | 4.2.1.3, 4.2.1.4 | BCPNCO_05140 | -
isocitrate hydro-lyase (cis-aconitate-forming) | D-erythro-Isocitric acid <=> H2O + cis-Aconitate | cytosol | 4.2.1.3, 4.2.1.4 | BCPNCO_05140 | -
citrate hydroxymutase | Citrate <=> D-threo-Isocitric acid | cytosol | 4.2.1.3, 4.2.1.4 | BCPNCO_05140 | -
citrate hydroxymutase | Citrate <=> D-erythro-Isocitric acid | cytosol | 4.2.1.3, 4.2.1.4 | BCPNCO_05140 | -
(S)-malate hydro-lyase (fumarate-forming) | L-Malate <=> H2O + Fumarate | cytosol | 4.2.1.2 | BCPNCO_01520 or BCPNCO_08550 | -